Fatty acid metabolism - Escherichia coli 55989 (EAEC)
KEGG pathway eck01212
Organism: Escherichia coli 55989 (EAEC) (Prokaryotes > Bacteria > Enterobacteria > Escherichia)
Derived from the reference map by orthology, which does not show that the pathway is active here.
Class: Pathway map

## Fatty acid biosynthesis, elongation (module M00083, complete in this genome)
1. Acetyl-[acyl-carrier protein] + Malonyl-[acyl-carrier protein] => Acetoacetyl-[acp]. Acetyl-[acyl-carrier protein] + Malonyl-[acyl-carrier protein] <=> Acetoacetyl-[acp] + CO2 + Acyl-carrier protein (R04355, EC 2.3.1.179, 2.3.1.41). Catalysed by 3-oxoacyl-[acyl-carrier-protein] synthase I: fabB (EC55989_2567); 3-oxoacyl-[acyl-carrier-protein] synthase II: fabF (EC55989_1207).
2. Acetoacetyl-[acp] => (3R)-3-Hydroxybutanoyl-[acyl-carrier protein]. (3R)-3-Hydroxybutanoyl-[acyl-carrier protein] + NADP+ <=> Acetoacetyl-[acp] + NADPH + H+ (R04533, EC 1.1.1.100). Catalysed by 3-oxoacyl-[acyl-carrier protein] reductase: fabG (EC55989_1205).
3. (3R)-3-Hydroxybutanoyl-[acyl-carrier protein] => But-2-enoyl-[acyl-carrier protein]. (3R)-3-Hydroxybutanoyl-[acyl-carrier protein] <=> But-2-enoyl-[acyl-carrier protein] + H2O (R04428, EC 4.2.1.59). Catalysed by 3-hydroxyacyl-[acyl-carrier protein] dehydratase / trans-2-decenoyl-[acyl-carrier protein] isomerase: fabA (EC55989_1003); 3-hydroxyacyl-[acyl-carrier-protein] dehydratase: fabZ (EC55989_0174).
4. But-2-enoyl-[acyl-carrier protein] => Butyryl-[acp]. Butyryl-[acp] + NAD+ <=> But-2-enoyl-[acyl-carrier protein] + NADH + H+ (R04429, EC 1.3.1.9). Catalysed by enoyl-[acyl-carrier protein] reductase I: fabI (EC55989_1450). Alternatively: Butyryl-[acp] + NADP+ <=> But-2-enoyl-[acyl-carrier protein] + NADPH + H+ (R04430, EC 1.3.1.10). Catalysed by enoyl-[acyl-carrier protein] reductase I: fabI.
5. Butyryl-[acp] + Malonyl-[acyl-carrier protein] => 3-Oxohexanoyl-[acp]. Butyryl-[acp] + Malonyl-[acyl-carrier protein] <=> 3-Oxohexanoyl-[acp] + CO2 + Acyl-carrier protein (R04952, EC 2.3.1.179, 2.3.1.41). Catalysed by 3-oxoacyl-[acyl-carrier-protein] synthase I: fabB; 3-oxoacyl-[acyl-carrier-protein] synthase II: fabF.
6. 3-Oxohexanoyl-[acp] => (3R)-3-Hydroxyhexanoyl-[acyl-carrier protein]. (3R)-3-Hydroxyhexanoyl-[acyl-carrier protein] + NADP+ <=> 3-Oxohexanoyl-[acp] + NADPH + H+ (R04953, EC 1.1.1.100). Catalysed by 3-oxoacyl-[acyl-carrier protein] reductase: fabG.
7. (3R)-3-Hydroxyhexanoyl-[acyl-carrier protein] => trans-Hex-2-enoyl-[acp]. (3R)-3-Hydroxyhexanoyl-[acyl-carrier protein] <=> trans-Hex-2-enoyl-[acp] + H2O (R04954, EC 4.2.1.59). Catalysed by 3-hydroxyacyl-[acyl-carrier protein] dehydratase / trans-2-decenoyl-[acyl-carrier protein] isomerase: fabA; 3-hydroxyacyl-[acyl-carrier-protein] dehydratase: fabZ.
8. trans-Hex-2-enoyl-[acp] => Hexanoyl-[acp]. Hexanoyl-[acp] + NAD+ <=> trans-Hex-2-enoyl-[acp] + NADH + H+ (R04955, EC 1.3.1.9). Catalysed by enoyl-[acyl-carrier protein] reductase I: fabI. Alternatively: Hexanoyl-[acp] + NADP+ <=> trans-Hex-2-enoyl-[acp] + NADPH + H+ (R04956, EC 1.3.1.10). Catalysed by enoyl-[acyl-carrier protein] reductase I: fabI.
9. Hexanoyl-[acp] + Malonyl-[acyl-carrier protein] => 3-Oxooctanoyl-[acp]. Hexanoyl-[acp] + Malonyl-[acyl-carrier protein] <=> 3-Oxooctanoyl-[acp] + CO2 + Acyl-carrier protein (R04957, EC 2.3.1.179, 2.3.1.41). Catalysed by 3-oxoacyl-[acyl-carrier-protein] synthase I: fabB; 3-oxoacyl-[acyl-carrier-protein] synthase II: fabF.
10. 3-Oxooctanoyl-[acp] => (3R)-3-Hydroxyoctanoyl-[acyl-carrier protein]. (3R)-3-Hydroxyoctanoyl-[acyl-carrier protein] + NADP+ <=> 3-Oxooctanoyl-[acp] + NADPH + H+ (R04536, EC 1.1.1.100). Catalysed by 3-oxoacyl-[acyl-carrier protein] reductase: fabG.
11. (3R)-3-Hydroxyoctanoyl-[acyl-carrier protein] => trans-Oct-2-enoyl-[acp]. (3R)-3-Hydroxyoctanoyl-[acyl-carrier protein] <=> trans-Oct-2-enoyl-[acp] + H2O (R04537, EC 4.2.1.59). Catalysed by 3-hydroxyacyl-[acyl-carrier protein] dehydratase / trans-2-decenoyl-[acyl-carrier protein] isomerase: fabA; 3-hydroxyacyl-[acyl-carrier-protein] dehydratase: fabZ.
12. trans-Oct-2-enoyl-[acp] => Octanoyl-[acp]. Octanoyl-[acp] + NAD+ <=> trans-Oct-2-enoyl-[acp] + NADH + H+ (R04958, EC 1.3.1.9). Catalysed by enoyl-[acyl-carrier protein] reductase I: fabI. Alternatively: Octanoyl-[acp] + NADP+ <=> trans-Oct-2-enoyl-[acp] + NADPH + H+ (R04959, EC 1.3.1.10). Catalysed by enoyl-[acyl-carrier protein] reductase I: fabI.
13. Octanoyl-[acp] + Malonyl-[acyl-carrier protein] => 3-Oxodecanoyl-[acp]. Octanoyl-[acp] + Malonyl-[acyl-carrier protein] <=> 3-Oxodecanoyl-[acp] + CO2 + Acyl-carrier protein (R04960, EC 2.3.1.179, 2.3.1.41). Catalysed by 3-oxoacyl-[acyl-carrier-protein] synthase I: fabB; 3-oxoacyl-[acyl-carrier-protein] synthase II: fabF.
14. 3-Oxodecanoyl-[acp] => (3R)-3-Hydroxydecanoyl-[acyl-carrier protein]. (3R)-3-Hydroxydecanoyl-[acyl-carrier protein] + NADP+ <=> 3-Oxodecanoyl-[acp] + NADPH (R04534, EC 1.1.1.100). Catalysed by 3-oxoacyl-[acyl-carrier protein] reductase: fabG.
15. (3R)-3-Hydroxydecanoyl-[acyl-carrier protein] => trans-Dec-2-enoyl-[acp]. (3R)-3-Hydroxydecanoyl-[acyl-carrier protein] <=> trans-Dec-2-enoyl-[acp] + H2O (R04535, EC 4.2.1.59). Catalysed by 3-hydroxyacyl-[acyl-carrier protein] dehydratase / trans-2-decenoyl-[acyl-carrier protein] isomerase: fabA; 3-hydroxyacyl-[acyl-carrier-protein] dehydratase: fabZ.
16. trans-Dec-2-enoyl-[acp] => Decanoyl-[acp]. Decanoyl-[acp] + NAD+ <=> trans-Dec-2-enoyl-[acp] + NADH + H+ (R04961, EC 1.3.1.9). Catalysed by enoyl-[acyl-carrier protein] reductase I: fabI. Alternatively: Decanoyl-[acp] + NADP+ <=> trans-Dec-2-enoyl-[acp] + NADPH + H+ (R04962, EC 1.3.1.10). Catalysed by enoyl-[acyl-carrier protein] reductase I: fabI.
17. Decanoyl-[acp] + Malonyl-[acyl-carrier protein] => 3-Oxododecanoyl-[acp]. Decanoyl-[acp] + Malonyl-[acyl-carrier protein] <=> 3-Oxododecanoyl-[acp] + CO2 + Acyl-carrier protein (R04963, EC 2.3.1.179, 2.3.1.41). Catalysed by 3-oxoacyl-[acyl-carrier-protein] synthase I: fabB; 3-oxoacyl-[acyl-carrier-protein] synthase II: fabF.
18. 3-Oxododecanoyl-[acp] => (3R)-3-Hydroxydodecanoyl-[acyl-carrier protein]. (3R)-3-Hydroxydodecanoyl-[acyl-carrier protein] + NADP+ <=> 3-Oxododecanoyl-[acp] + NADPH + H+ (R04964, EC 1.1.1.100). Catalysed by 3-oxoacyl-[acyl-carrier protein] reductase: fabG.
19. (3R)-3-Hydroxydodecanoyl-[acyl-carrier protein] => trans-Dodec-2-enoyl-[acp]. (3R)-3-Hydroxydodecanoyl-[acyl-carrier protein] <=> trans-Dodec-2-enoyl-[acp] + H2O (R04965, EC 4.2.1.59). Catalysed by 3-hydroxyacyl-[acyl-carrier protein] dehydratase / trans-2-decenoyl-[acyl-carrier protein] isomerase: fabA; 3-hydroxyacyl-[acyl-carrier-protein] dehydratase: fabZ.
20. trans-Dodec-2-enoyl-[acp] => Dodecanoyl-[acyl-carrier protein]. Dodecanoyl-[acyl-carrier protein] + NAD+ <=> trans-Dodec-2-enoyl-[acp] + NADH + H+ (R04724, EC 1.3.1.9). Catalysed by enoyl-[acyl-carrier protein] reductase I: fabI. Alternatively: Dodecanoyl-[acyl-carrier protein] + NADP+ <=> trans-Dodec-2-enoyl-[acp] + NADPH + H+ (R04725, EC 1.3.1.10). Catalysed by enoyl-[acyl-carrier protein] reductase I: fabI.
21. Dodecanoyl-[acyl-carrier protein] + Malonyl-[acyl-carrier protein] => 3-Oxotetradecanoyl-[acp]. Dodecanoyl-[acyl-carrier protein] + Malonyl-[acyl-carrier protein] <=> 3-Oxotetradecanoyl-[acp] + CO2 + Acyl-carrier protein (R04726, EC 2.3.1.179, 2.3.1.41). Catalysed by 3-oxoacyl-[acyl-carrier-protein] synthase I: fabB; 3-oxoacyl-[acyl-carrier-protein] synthase II: fabF.
22. 3-Oxotetradecanoyl-[acp] => (3R)-3-Hydroxytetradecanoyl-[acyl-carrier protein]. (3R)-3-Hydroxytetradecanoyl-[acyl-carrier protein] + NADP+ <=> 3-Oxotetradecanoyl-[acp] + NADPH + H+ (R04566, EC 1.1.1.100). Catalysed by 3-oxoacyl-[acyl-carrier protein] reductase: fabG.
23. (3R)-3-Hydroxytetradecanoyl-[acyl-carrier protein] => trans-Tetradec-2-enoyl-[acp]. (3R)-3-Hydroxytetradecanoyl-[acyl-carrier protein] <=> trans-Tetradec-2-enoyl-[acp] + H2O (R04568, EC 4.2.1.59). Catalysed by 3-hydroxyacyl-[acyl-carrier protein] dehydratase / trans-2-decenoyl-[acyl-carrier protein] isomerase: fabA; 3-hydroxyacyl-[acyl-carrier-protein] dehydratase: fabZ.
24. trans-Tetradec-2-enoyl-[acp] => Tetradecanoyl-[acp]. Tetradecanoyl-[acp] + NAD+ <=> trans-Tetradec-2-enoyl-[acp] + NADH + H+ (R04966, EC 1.3.1.9). Catalysed by enoyl-[acyl-carrier protein] reductase I: fabI. Alternatively: Tetradecanoyl-[acp] + NADP+ <=> trans-Tetradec-2-enoyl-[acp] + NADPH + H+ (R04967, EC 1.3.1.10). Catalysed by enoyl-[acyl-carrier protein] reductase I: fabI.
25. Tetradecanoyl-[acp] + Malonyl-[acyl-carrier protein] => 3-Oxohexadecanoyl-[acp]. Tetradecanoyl-[acp] + Malonyl-[acyl-carrier protein] <=> 3-Oxohexadecanoyl-[acp] + CO2 + Acyl-carrier protein (R04968, EC 2.3.1.179, 2.3.1.41). Catalysed by 3-oxoacyl-[acyl-carrier-protein] synthase I: fabB; 3-oxoacyl-[acyl-carrier-protein] synthase II: fabF.
26. 3-Oxohexadecanoyl-[acp] => (3R)-3-Hydroxypalmitoyl-[acyl-carrier protein]. (3R)-3-Hydroxypalmitoyl-[acyl-carrier protein] + NADP+ <=> 3-Oxohexadecanoyl-[acp] + NADPH + H+ (R04543, EC 1.1.1.100). Catalysed by 3-oxoacyl-[acyl-carrier protein] reductase: fabG.
27. (3R)-3-Hydroxypalmitoyl-[acyl-carrier protein] => trans-Hexadec-2-enoyl-[acp]. (3R)-3-Hydroxypalmitoyl-[acyl-carrier protein] <=> trans-Hexadec-2-enoyl-[acp] + H2O (R04544, EC 4.2.1.59). Catalysed by 3-hydroxyacyl-[acyl-carrier protein] dehydratase / trans-2-decenoyl-[acyl-carrier protein] isomerase: fabA; 3-hydroxyacyl-[acyl-carrier-protein] dehydratase: fabZ.
28. trans-Hexadec-2-enoyl-[acp] => Hexadecanoyl-[acp]. Hexadecanoyl-[acp] + NAD+ <=> trans-Hexadec-2-enoyl-[acp] + NADH + H+ (R04969, EC 1.3.1.9). Catalysed by enoyl-[acyl-carrier protein] reductase I: fabI. Alternatively: Hexadecanoyl-[acp] + NADP+ <=> trans-Hexadec-2-enoyl-[acp] + NADPH + H+ (R04970, EC 1.3.1.10). Catalysed by enoyl-[acyl-carrier protein] reductase I: fabI.

## beta-Oxidation (module M00087, complete in this genome)
1. Palmitoyl-CoA => trans-Hexadec-2-enoyl-CoA. Palmitoyl-CoA + FAD <=> trans-Hexadec-2-enoyl-CoA + FADH2 (R01279, EC 1.3.99.-). Catalysed by acyl-CoA dehydrogenase: fadE (EC55989_0245).
2. trans-Hexadec-2-enoyl-CoA <=> (S)-3-Hydroxyhexadecanoyl-CoA. (S)-3-Hydroxyhexadecanoyl-CoA <=> trans-Hexadec-2-enoyl-CoA + H2O (R04738, EC 4.2.1.17). Catalysed by enoyl-CoA hydratase: paaF (EC55989_1529); 3-hydroxyacyl-CoA dehydrogenase / enoyl-CoA hydratase / 3-hydroxybutyryl-CoA epimerase: yfcX (EC55989_2585); 3-hydroxyacyl-CoA dehydrogenase / enoyl-CoA hydratase / 3-hydroxybutyryl-CoA epimerase / enoyl-CoA isomerase: fadB (EC55989_4321).
3. (S)-3-Hydroxyhexadecanoyl-CoA <=> 3-Oxopalmitoyl-CoA. (S)-3-Hydroxyhexadecanoyl-CoA + NAD+ <=> 3-Oxopalmitoyl-CoA + NADH + H+ (R04737, EC 1.1.1.35). Catalysed by 3-hydroxyacyl-CoA dehydrogenase / enoyl-CoA hydratase / 3-hydroxybutyryl-CoA epimerase: yfcX; 3-hydroxyacyl-CoA dehydrogenase / enoyl-CoA hydratase / 3-hydroxybutyryl-CoA epimerase / enoyl-CoA isomerase: fadB.
4. 3-Oxopalmitoyl-CoA <=> Tetradecanoyl-CoA + Acetyl-CoA. Tetradecanoyl-CoA + Acetyl-CoA <=> CoA + 3-Oxopalmitoyl-CoA (R03991, EC 2.3.1.16). Catalysed by acetyl-CoA acyltransferase: yfcY (EC55989_2586), fadA (EC55989_4320).
5. Tetradecanoyl-CoA => trans-Tetradec-2-enoyl-CoA. Tetradecanoyl-CoA + FAD <=> trans-Tetradec-2-enoyl-CoA + FADH2 (R03990, EC 1.3.99.-). Catalysed by acyl-CoA dehydrogenase: fadE.
6. trans-Tetradec-2-enoyl-CoA <=> (S)-3-Hydroxytetradecanoyl-CoA. (S)-3-Hydroxytetradecanoyl-CoA <=> trans-Tetradec-2-enoyl-CoA + H2O (R04740, EC 4.2.1.17). Catalysed by enoyl-CoA hydratase: paaF; 3-hydroxyacyl-CoA dehydrogenase / enoyl-CoA hydratase / 3-hydroxybutyryl-CoA epimerase: yfcX; 3-hydroxyacyl-CoA dehydrogenase / enoyl-CoA hydratase / 3-hydroxybutyryl-CoA epimerase / enoyl-CoA isomerase: fadB.
7. (S)-3-Hydroxytetradecanoyl-CoA <=> 3-Oxotetradecanoyl-CoA. (S)-3-Hydroxytetradecanoyl-CoA + NAD+ <=> 3-Oxotetradecanoyl-CoA + NADH (R04739, EC 1.1.1.35). Catalysed by 3-hydroxyacyl-CoA dehydrogenase / enoyl-CoA hydratase / 3-hydroxybutyryl-CoA epimerase: yfcX; 3-hydroxyacyl-CoA dehydrogenase / enoyl-CoA hydratase / 3-hydroxybutyryl-CoA epimerase / enoyl-CoA isomerase: fadB.
8. 3-Oxotetradecanoyl-CoA <=> Lauroyl-CoA + Acetyl-CoA. Lauroyl-CoA + Acetyl-CoA <=> CoA + 3-Oxotetradecanoyl-CoA (R03858, EC 2.3.1.16). Catalysed by acetyl-CoA acyltransferase: yfcY, fadA.
9. Lauroyl-CoA => 2-trans-Dodecenoyl-CoA. Lauroyl-CoA + FAD <=> 2-trans-Dodecenoyl-CoA + FADH2 (R03857, EC 1.3.99.-). Catalysed by acyl-CoA dehydrogenase: fadE.
10. 2-trans-Dodecenoyl-CoA <=> (S)-3-Hydroxydodecanoyl-CoA. (S)-3-Hydroxydodecanoyl-CoA <=> 2-trans-Dodecenoyl-CoA + H2O (R04170, EC 4.2.1.17). Catalysed by enoyl-CoA hydratase: paaF; 3-hydroxyacyl-CoA dehydrogenase / enoyl-CoA hydratase / 3-hydroxybutyryl-CoA epimerase: yfcX; 3-hydroxyacyl-CoA dehydrogenase / enoyl-CoA hydratase / 3-hydroxybutyryl-CoA epimerase / enoyl-CoA isomerase: fadB.
11. (S)-3-Hydroxydodecanoyl-CoA <=> 3-Oxododecanoyl-CoA. (S)-3-Hydroxydodecanoyl-CoA + NAD+ <=> 3-Oxododecanoyl-CoA + NADH + H+ (R04741, EC 1.1.1.35). Catalysed by 3-hydroxyacyl-CoA dehydrogenase / enoyl-CoA hydratase / 3-hydroxybutyryl-CoA epimerase: yfcX; 3-hydroxyacyl-CoA dehydrogenase / enoyl-CoA hydratase / 3-hydroxybutyryl-CoA epimerase / enoyl-CoA isomerase: fadB.
12. 3-Oxododecanoyl-CoA <=> Decanoyl-CoA + Acetyl-CoA. Decanoyl-CoA + Acetyl-CoA <=> CoA + 3-Oxododecanoyl-CoA (R04742, EC 2.3.1.16). Catalysed by acetyl-CoA acyltransferase: yfcY, fadA.
13. Decanoyl-CoA => trans-Dec-2-enoyl-CoA. Decanoyl-CoA + FAD <=> trans-Dec-2-enoyl-CoA + FADH2 (R04754, EC 1.3.99.-). Catalysed by acyl-CoA dehydrogenase: fadE.
14. trans-Dec-2-enoyl-CoA <=> (S)-Hydroxydecanoyl-CoA. (S)-Hydroxydecanoyl-CoA <=> trans-Dec-2-enoyl-CoA + H2O (R04744, EC 4.2.1.17). Catalysed by enoyl-CoA hydratase: paaF; 3-hydroxyacyl-CoA dehydrogenase / enoyl-CoA hydratase / 3-hydroxybutyryl-CoA epimerase: yfcX; 3-hydroxyacyl-CoA dehydrogenase / enoyl-CoA hydratase / 3-hydroxybutyryl-CoA epimerase / enoyl-CoA isomerase: fadB.
15. (S)-Hydroxydecanoyl-CoA <=> 3-Oxodecanoyl-CoA. Reaction R04743. No gene is listed for this step.
16. 3-Oxodecanoyl-CoA <=> Octanoyl-CoA + Acetyl-CoA. Octanoyl-CoA + Acetyl-CoA <=> CoA + 3-Oxodecanoyl-CoA (R03778, EC 2.3.1.16). Catalysed by acetyl-CoA acyltransferase: yfcY, fadA.
17. Octanoyl-CoA => trans-Oct-2-enoyl-CoA. Octanoyl-CoA + FAD <=> trans-Oct-2-enoyl-CoA + FADH2 (R03777, EC 1.3.99.-). Catalysed by acyl-CoA dehydrogenase: fadE.
18. trans-Oct-2-enoyl-CoA <=> (S)-3-Hydroxyoctanoyl-CoA. (S)-3-Hydroxyoctanoyl-CoA <=> trans-Oct-2-enoyl-CoA + H2O (R04746, EC 4.2.1.17). Catalysed by enoyl-CoA hydratase: paaF; 3-hydroxyacyl-CoA dehydrogenase / enoyl-CoA hydratase / 3-hydroxybutyryl-CoA epimerase: yfcX; 3-hydroxyacyl-CoA dehydrogenase / enoyl-CoA hydratase / 3-hydroxybutyryl-CoA epimerase / enoyl-CoA isomerase: fadB.
19. (S)-3-Hydroxyoctanoyl-CoA <=> 3-Oxooctanoyl-CoA. (S)-3-Hydroxyoctanoyl-CoA + NAD+ <=> 3-Oxooctanoyl-CoA + NADH + H+ (R04745, EC 1.1.1.35). Catalysed by 3-hydroxyacyl-CoA dehydrogenase / enoyl-CoA hydratase / 3-hydroxybutyryl-CoA epimerase: yfcX; 3-hydroxyacyl-CoA dehydrogenase / enoyl-CoA hydratase / 3-hydroxybutyryl-CoA epimerase / enoyl-CoA isomerase: fadB.
20. 3-Oxooctanoyl-CoA <=> Hexanoyl-CoA + Acetyl-CoA. Hexanoyl-CoA + Acetyl-CoA <=> CoA + 3-Oxooctanoyl-CoA (R04747, EC 2.3.1.16). Catalysed by acetyl-CoA acyltransferase: yfcY, fadA.
21. Hexanoyl-CoA => trans-Hex-2-enoyl-CoA. Hexanoyl-CoA + FAD <=> trans-Hex-2-enoyl-CoA + FADH2 (R04751, EC 1.3.99.-). Catalysed by acyl-CoA dehydrogenase: fadE.
22. trans-Hex-2-enoyl-CoA <=> (S)-Hydroxyhexanoyl-CoA. (S)-Hydroxyhexanoyl-CoA <=> trans-Hex-2-enoyl-CoA + H2O (R04749, EC 4.2.1.17). Catalysed by enoyl-CoA hydratase: paaF; 3-hydroxyacyl-CoA dehydrogenase / enoyl-CoA hydratase / 3-hydroxybutyryl-CoA epimerase: yfcX; 3-hydroxyacyl-CoA dehydrogenase / enoyl-CoA hydratase / 3-hydroxybutyryl-CoA epimerase / enoyl-CoA isomerase: fadB.
23. (S)-Hydroxyhexanoyl-CoA <=> 3-Oxohexanoyl-CoA. (S)-Hydroxyhexanoyl-CoA + NAD+ <=> 3-Oxohexanoyl-CoA + NADH + H+ (R04748, EC 1.1.1.35). Catalysed by 3-hydroxyacyl-CoA dehydrogenase / enoyl-CoA hydratase / 3-hydroxybutyryl-CoA epimerase: yfcX; 3-hydroxyacyl-CoA dehydrogenase / enoyl-CoA hydratase / 3-hydroxybutyryl-CoA epimerase / enoyl-CoA isomerase: fadB.
24. 3-Oxohexanoyl-CoA <=> Butanoyl-CoA + Acetyl-CoA. Acetyl-CoA + Butanoyl-CoA <=> CoA + 3-Oxohexanoyl-CoA (R01177, EC 2.3.1.16, 2.3.1.9). Catalysed by acetyl-CoA C-acetyltransferase: yqeF (EC55989_3121); acetyl-CoA acyltransferase: yfcY, fadA.
25. Butanoyl-CoA <=> Crotonoyl-CoA. Butanoyl-CoA + FAD <=> FADH2 + Crotonoyl-CoA (R01175, EC 1.3.99.-). Catalysed by acyl-CoA dehydrogenase: fadE.
26. Crotonoyl-CoA <=> (S)-3-Hydroxybutanoyl-CoA. (S)-3-Hydroxybutanoyl-CoA <=> Crotonoyl-CoA + H2O (R03026, EC 4.2.1.17). Catalysed by enoyl-CoA hydratase: paaF; 3-hydroxyacyl-CoA dehydrogenase / enoyl-CoA hydratase / 3-hydroxybutyryl-CoA epimerase: yfcX; 3-hydroxyacyl-CoA dehydrogenase / enoyl-CoA hydratase / 3-hydroxybutyryl-CoA epimerase / enoyl-CoA isomerase: fadB.
27. (S)-3-Hydroxybutanoyl-CoA <=> Acetoacetyl-CoA. (S)-3-Hydroxybutanoyl-CoA + NAD+ <=> Acetoacetyl-CoA + NADH + H+ (R01975, EC 1.1.1.35). Catalysed by 3-hydroxyacyl-CoA dehydrogenase / enoyl-CoA hydratase / 3-hydroxybutyryl-CoA epimerase: yfcX; 3-hydroxyacyl-CoA dehydrogenase / enoyl-CoA hydratase / 3-hydroxybutyryl-CoA epimerase / enoyl-CoA isomerase: fadB.
28. Acetoacetyl-CoA <=> Acetyl-CoA. 2 Acetyl-CoA <=> CoA + Acetoacetyl-CoA (R00238, EC 2.3.1.16, 2.3.1.9). Catalysed by acetyl-CoA C-acetyltransferase: yqeF; acetyl-CoA acyltransferase: yfcY, fadA.

## Fatty acid biosynthesis, initiation (module M00082, complete in this genome)
1. Acetyl-CoA => Malonyl-CoA. ATP + Acetyl-CoA + HCO3- <=> ADP + Orthophosphate + Malonyl-CoA (R00742, EC 6.4.1.2). Catalysed by acetyl-CoA carboxylase, biotin carboxylase subunit: accC (EC55989_3670); acetyl-CoA carboxylase carboxyl transferase subunit alpha: accA (EC55989_0179); acetyl-CoA carboxylase carboxyl transferase subunit beta: accD (EC55989_2560); acetyl-CoA carboxylase biotin carboxyl carrier protein: accB (EC55989_3669).
2. Malonyl-CoA => Malonyl-[acyl-carrier protein]. Malonyl-CoA + Acyl-carrier protein <=> CoA + Malonyl-[acyl-carrier protein] (R01626, EC 2.3.1.39). Catalysed by [acyl-carrier-protein] S-malonyltransferase: EC55989_1143, fabD (EC55989_1204).
3. From the substrate of step 1: Acetyl-CoA => Acetyl-[acyl-carrier protein]. Reaction R01624. No gene is listed for this step.
4. Acetyl-[acyl-carrier protein] + Malonyl-[acyl-carrier protein] => Acetoacetyl-[acp]. Reaction R04355 (fabB, fabF), as in step 1 of module M00083.
  Alternative to steps 3-4: Acetyl-CoA + Malonyl-[acyl-carrier protein] => Acetoacetyl-[acp]. Acetyl-CoA + Malonyl-[acyl-carrier protein] <=> Acetoacetyl-[acp] + CoA + CO2 (R10707, EC 2.3.1.180). Catalysed by 3-oxoacyl-[acyl-carrier-protein] synthase III: fabH (EC55989_1203).

## Further reactions
  Hexadecanoic acid => Palmitoyl-CoA. ATP + Hexadecanoic acid + CoA <=> AMP + Palmitoyl-CoA + Diphosphate (R01280, EC 6.2.1.3). Catalysed by long-chain-fatty-acid---CoA ligase: fadD (EC55989_1978).
  Hexadecanoyl-[acp] => 3-Oxostearoyl-[acp]. Hexadecanoyl-[acp] + Malonyl-[acyl-carrier protein] <=> 3-Oxostearoyl-[acp] + Acyl-carrier protein + CO2 (R07762, EC 2.3.1.179, 2.3.1.41). Catalysed by 3-oxoacyl-[acyl-carrier-protein] synthase I: fabB; 3-oxoacyl-[acyl-carrier-protein] synthase II: fabF.
  3-Oxostearoyl-[acp] => (3R)-3-Hydroxyoctadecanoyl-[acyl-carrier protein]. 3-Oxostearoyl-[acp] + NADPH + H+ <=> (3R)-3-Hydroxyoctadecanoyl-[acyl-carrier protein] + NADP+ (R07763, EC 1.1.1.100). Catalysed by 3-oxoacyl-[acyl-carrier protein] reductase: fabG.
  (3R)-3-Hydroxyoctadecanoyl-[acyl-carrier protein] => (2E)-Octadecenoyl-[acp]. (3R)-3-Hydroxyoctadecanoyl-[acyl-carrier protein] <=> (2E)-Octadecenoyl-[acp] + H2O (R07764, EC 2.3.1.-, 4.2.1.-). Catalysed by 3-hydroxyacyl-[acyl-carrier-protein] dehydratase: fabZ.
  (2E)-Octadecenoyl-[acp] => Octadecanoyl-[acyl-carrier protein]. (2E)-Octadecenoyl-[acp] + NADH + H+ <=> Octadecanoyl-[acyl-carrier protein] + NAD+ (R07765, EC 1.3.1.9). Catalysed by enoyl-[acyl-carrier protein] reductase I: fabI.

## Modules complete in this genome
  beta-Oxidation, acyl-CoA synthesis (M00086)
  Fatty acid biosynthesis, initiation (M00082)
  Fatty acid biosynthesis, elongation (M00083)
  beta-Oxidation (M00087)
